Pathway: Folate biosynthesis - Mycobacterium tuberculosis CCDC5180
KEGG pathway mtl00790
Organism: Mycobacterium tuberculosis CCDC5180 (Prokaryotes > Bacteria > Actinomycetota > Mycobacterium)
Genes are placed on KEGG's reference pathway by orthology. The organism may not use every step.
Class: Metabolism > Metabolism of cofactors and vitamins

Tetrahydrofolate biosynthesis, GTP => THF (module M00126, partly present):
Step 1: GTP => Formamidopyrimidine nucleoside triphosphate. GTP + H2O <=> Formamidopyrimidine nucleoside triphosphate (R00428, EC 3.5.4.16). Catalysed by GTP cyclohydrolase IA: CCDC5180_3301.
Step 2: Formamidopyrimidine nucleoside triphosphate => 2,5-Diaminopyrimidine nucleoside triphosphate. Formamidopyrimidine nucleoside triphosphate + H2O <=> 2,5-Diaminopyrimidine nucleoside triphosphate + Formate (R05046, EC 3.5.4.16). Catalysed by GTP cyclohydrolase IA: CCDC5180_3301.
Step 3: 2,5-Diaminopyrimidine nucleoside triphosphate <=> 2,5-Diamino-6-(5'-triphosphoryl-3',4'-trihydroxy-2'-oxopentyl)-amino-4-oxopyrimidine (R05048, EC 3.5.4.16). Catalysed by GTP cyclohydrolase IA: CCDC5180_3301.
Step 4: 2,5-Diamino-6-(5'-triphosphoryl-3',4'-trihydroxy-2'-oxopentyl)-amino-4-oxopyrimidine => 7,8-Dihydroneopterin 3'-triphosphate. 7,8-Dihydroneopterin 3'-triphosphate + H2O <=> 2,5-Diamino-6-(5'-triphosphoryl-3',4'-trihydroxy-2'-oxopentyl)-amino-4-oxopyrimidine (R04639, EC 3.5.4.16). Catalysed by GTP cyclohydrolase IA: CCDC5180_3301.
Step 5: 7,8-Dihydroneopterin 3'-triphosphate => Dihydroneopterin phosphate. Reaction R04638. No gene is listed for this step.
Step 6: Dihydroneopterin phosphate => 7,8-Dihydroneopterin. Reaction R04621. No gene is listed for this step.
Step 7: 7,8-Dihydroneopterin => 6-(Hydroxymethyl)-7,8-dihydropterin. 7,8-Dihydroneopterin <=> Glycolaldehyde + 6-(Hydroxymethyl)-7,8-dihydropterin (R03504, EC 4.1.2.25). Catalysed by 7,8-dihydroneopterin aldolase/epimerase/oxygenase: CCDC5180_3299.
Step 8: 6-(Hydroxymethyl)-7,8-dihydropterin => 6-Hydroxymethyl-7,8-dihydropterin diphosphate. ATP + 6-(Hydroxymethyl)-7,8-dihydropterin <=> AMP + 6-Hydroxymethyl-7,8-dihydropterin diphosphate (R03503, EC 2.7.6.3). Catalysed by 2-amino-4-hydroxy-6-hydroxymethyldihydropteridine diphosphokinase: CCDC5180_3298.
Step 9: From the product of step 7: 6-(Hydroxymethyl)-7,8-dihydropterin => Dihydropteroate. 6-(Hydroxymethyl)-7,8-dihydropterin + 4-Aminobenzoate <=> Dihydropteroate + H2O (R03066, EC 2.5.1.15). Catalysed by dihydropteroate synthase: CCDC5180_1108, CCDC5180_3300.
Step 10: From the product of step 8: 6-Hydroxymethyl-7,8-dihydropterin diphosphate => Dihydropteroate. 6-Hydroxymethyl-7,8-dihydropterin diphosphate + 4-Aminobenzoate <=> Diphosphate + Dihydropteroate (R03067, EC 2.5.1.15). Catalysed by dihydropteroate synthase: CCDC5180_1108, CCDC5180_3300.
Step 11: Dihydropteroate => Dihydrofolate. ATP + Dihydropteroate + L-Glutamate <=> ADP + Orthophosphate + Dihydrofolate (R02237, EC 6.3.2.12, 6.3.2.17). Catalysed by dihydrofolate synthase / folylpolyglutamate synthase: CCDC5180_2230.
Step 12: Dihydrofolate <=> Tetrahydrofolate. Tetrahydrofolate + NAD+ <=> Dihydrofolate + NADH + H+ (R00936, EC 1.5.1.3). Catalysed by dihydrofolate reductase: CCDC5180_2504. Alternatively: Tetrahydrofolate + NADP+ <=> Dihydrofolate + NADPH + H+ (R00939, EC 1.5.1.3). Catalysed by dihydrofolate reductase: CCDC5180_2504.

Molybdenum cofactor biosynthesis, GTP => molybdenum cofactor (module M00880, partly present):
Step 1: GTP => (8S)-3',8-Cyclo-7,8-dihydroguanosine 5'-triphosphate. GTP + S-Adenosyl-L-methionine + Reduced acceptor <=> (8S)-3',8-Cyclo-7,8-dihydroguanosine 5'-triphosphate + 5'-Deoxyadenosine + L-Methionine + Acceptor (R09394, EC 4.1.99.22). Catalysed by GTP 3',8-cyclase: CCDC5180_0795, CCDC5180_2828, CCDC5180_3034.
Step 2: (8S)-3',8-Cyclo-7,8-dihydroguanosine 5'-triphosphate => Precursor Z. (8S)-3',8-Cyclo-7,8-dihydroguanosine 5'-triphosphate + H2O <=> Precursor Z + Diphosphate (R11372, EC 4.6.1.17). Catalysed by cyclic pyranopterin monophosphate synthase: CCDC5180_0791, CCDC5180_2829, CCDC5180_3033.
Step 3: Precursor Z => Molybdopterin. Precursor Z + 2 Thiocarboxy-[sulfur-carrier protein] <=> Molybdopterin + 2 Sulfur-carrier protein (R09395, EC 2.8.1.12). Catalysed by molybdopterin synthase catalytic subunit: CCDC5180_0793, CCDC5180_2834; MoaE-MoaD fusion protein: CCDC5180_3032.
Step 4: Molybdopterin => Adenylated molybdopterin. Reaction R09726. No gene is listed for this step.
Step 5: Adenylated molybdopterin => Molybdoenzyme molybdenum cofactor. Adenylated molybdopterin + Molybdate <=> Molybdoenzyme molybdenum cofactor + AMP + H2O (R09735, EC 2.10.1.1). Catalysed by molybdopterin molybdotransferase: CCDC5180_0404, CCDC5180_0910.

Further reactions:
  GTP => 2,5-Diamino-6-(5-phospho-D-ribosylamino)pyrimidin-4(3H)-one. GTP + 4 H2O <=> Formate + 2,5-Diamino-6-(5-phospho-D-ribosylamino)pyrimidin-4(3H)-one + 2 Orthophosphate (R00425, EC 3.5.4.25). Catalysed by 3,4-dihydroxy 2-butanone 4-phosphate synthase / GTP cyclohydrolase II: CCDC5180_1770, CCDC5180_1303.
  7,8-Dihydroneopterin => 7,8-Dihydroxanthopterin. 7,8-Dihydroneopterin + Oxygen <=> 7,8-Dihydroxanthopterin + Formate + Glycolaldehyde (R11037, EC 1.13.11.81). Catalysed by 7,8-dihydroneopterin aldolase/epimerase/oxygenase: CCDC5180_3299.
  7,8-Dihydroneopterin <=> 7,8-Dihydromonapterin (R11073, EC 5.1.99.8). Catalysed by 7,8-dihydroneopterin aldolase/epimerase/oxygenase: CCDC5180_3299.
  Dihydrofolate <=> Folate. Dihydrofolate + NAD+ <=> Folate + NADH + H+ (R02235, EC 1.5.1.3). Catalysed by dihydrofolate reductase: CCDC5180_2504.
  Folate => Tetrahydrofolate. Tetrahydrofolate + 2 NAD+ <=> Folate + 2 NADH + 2 H+ (R00937, EC 1.5.1.3). Catalysed by dihydrofolate reductase: CCDC5180_2504.
  Tetrahydrofolate <=> THF-L-glutamate. ATP + Tetrahydrofolate + L-Glutamate <=> ADP + Orthophosphate + THF-L-glutamate (R00942, EC 6.3.2.17). Catalysed by dihydrofolate synthase / folylpolyglutamate synthase: CCDC5180_2230.
  Folate => Tetrahydrofolate. Tetrahydrofolate + 2 NADP+ <=> Folate + 2 NADPH + 2 H+ (R00940, EC 1.5.1.3). Catalysed by dihydrofolate reductase: CCDC5180_2504.
  Dihydrofolate <=> Folate. Dihydrofolate + NADP+ <=> Folate + NADPH + H+ (R02236, EC 1.5.1.3). Catalysed by dihydrofolate reductase: CCDC5180_2504.
  7,8-Dihydrobiopterin => Tetrahydrobiopterin. Tetrahydrobiopterin + NADP+ <=> 7,8-Dihydrobiopterin + NADPH + H+ (R11765, EC 1.5.1.3). Catalysed by dihydrofolate reductase: CCDC5180_2504.
  Molybdoenzyme molybdenum cofactor => Guanylyl molybdenum cofactor. Molybdoenzyme molybdenum cofactor + GTP <=> Guanylyl molybdenum cofactor + Diphosphate (R11581, EC 2.7.7.77). Catalysed by molybdenum cofactor guanylyltransferase: CCDC5180_2234.
  Molybdoenzyme molybdenum cofactor => Cytidylyl molybdenum cofactor. Molybdoenzyme molybdenum cofactor + CTP <=> Cytidylyl molybdenum cofactor + Diphosphate (R11582, EC 2.7.7.76). Catalysed by molybdenum cofactor cytidylyltransferase: CCDC5180_0318, CCDC5180_0344.
  Chorismate => 4-Amino-4-deoxychorismate. Chorismate + L-Glutamine <=> 4-Amino-4-deoxychorismate + L-Glutamate (R01716, EC 2.6.1.85). Catalysed by para-aminobenzoate synthetase component II: CCDC5180_0014; para-aminobenzoate synthetase component I: CCDC5180_0921.
  4-Amino-4-deoxychorismate => 4-Aminobenzoate. 4-Amino-4-deoxychorismate <=> 4-Aminobenzoate + Pyruvate (R05553, EC 4.1.3.38). Catalysed by 4-amino-4-deoxychorismate lyase: CCDC5180_0742.
  THF-polyglutamate <=> THF-polyglutamate. ATP + THF-polyglutamate(n) + L-Glutamate <=> ADP + Orthophosphate + THF-polyglutamate(n+1) (R04241, EC 6.3.2.17). Catalysed by dihydrofolate synthase / folylpolyglutamate synthase: CCDC5180_2230.
